Fructose and mannose metabolism in an organism or community that the file does not name
Subsystem of S12_minglc_871_04-11-2021 (andreas-wagner-uzh/community-assembly-2022), a genome-scale metabolic model of an organism or community that the file does not name. It holds 9 reactions.
The model file names no subsystems; reactions are grouped by the subsystem or pathway that their identifiers have in BiGG, VMH, KEGG or MetaCyc, so a group may be only a fragment of its pathway.

reaction | equation | compartment | EC | gene rule | PMID
R01818: D-Mannose 6-phosphate 1,6-phosphomutase | man6p ⇌ man1p | cytosol | - | - | -
R00870: D-Mannitol:NADP+ 2-oxidoreductase | NADP + mnl ⇌ NADPH + H+ + fru | cytosol | - | - | -
R00877: D-Mannose ketol-isomerase | man ⇌ fru | cytosol | - | - | -
R00868: D-Mannitol:NAD+ 2-oxidoreductase | NAD + mnl ⇌ NADH + H+ + fru | cytosol | - | - | -
R00878: alpha-D-Glucose aldose-ketose-isomerase | ALPHA-D-GLUCOSE ⇌ fru | cytosol | - | - | -
R02925: D-Sorbitol:(acceptor) 1-oxidoreductase | L-Sorbose + fadh2 → FAD + sbt-D | cytosol | - | - | -
R02438: rxn01762 | rmn ⇌ L-Rhamnofuranose | cytosol | - | - | -
R05607: D-sorbitol-6-phosphate:NAD 2-oxidoreductase | NAD + sbt6p ⇌ NADH + H+ + 6-O-phosphonato-beta-D-fructofuranose | cytosol | - | - | -
R02073: 6-phosphofructokinase (pyrophosphate) | PPi + 6-O-phosphonato-beta-D-fructofuranose ⇌ Phosphate + 1,6-di-O-phosphonato-beta-D-fructofuranose | cytosol | - | - | -